Lactobacillus aviarius strain UMNLAv13 (Tjmoutinho/Lactobacillus): Retinol metabolism
Organism: Ligilactobacillus aviarius
3 reactions and 1 gene.
The model file names no subsystems; reactions are grouped by the subsystem or pathway that their identifiers have in BiGG, VMH, KEGG or MetaCyc, so a group may be only a fragment of its pathway.

1. Palmitoyl-CoA:retinol O-acyltransferase, EC 2.3.1.76
   Palmitoyl-CoA + Retinol <=> CoA + Retinol palmitate  (cytosol)
   Genes: 1606__SBML_DOT=SBML_DOT__peg_._499

2. Acyl-CoA:retinol O-acyltransferase, EC 2.3.1.76
   Retinol + Acyl-CoA <=> CoA + H+ + Retinyl ester  (cytosol)
   Genes: 1606__SBML_DOT=SBML_DOT__peg_._499

3. Palmitoyl-CoA:retinol O-acyltransferase, EC 2.3.1.76
   Palmitoyl-CoA + 11-cis-Retinol <=> CoA + 11-cis-Retinyl palmitate  (cytosol)
   Genes: 1606__SBML_DOT=SBML_DOT__peg_._499